One subsystem of AGORA2 Bacillus cereus BAG3X2 1, a genome-scale metabolic model of Bacillus cereus BAG3X2 1, version 2.01: 18 reactions and 36 genes.

1. 5aizc decarboxylase, EC 4.1.1.21
   5-amino-1-(5-phospho-D-ribosyl)imidazole-4-carboxylate + H+ => 5-amino-1-(5-phospho-D-ribosyl)imidazole + CO2  (cytosol)
   Genes: (IE3_RS25220 and IE3_RS25215) or IE3_RS25215 or IE3_RS25220

2. 5-Hydroxyisourate amidohydrolase
   5-Hydroxyisourate + H2O <=> 5-Hydroxy-2-oxo-4-ureido-2,5-dihydro-1H-imidazole-5-carboxylate + H+  (cytosol)
   Genes: WP_000139973.1 or WP_001108376.1 or IE3_RS08470

3. R06605 (unclear reaction, KEGG)
   5-Hydroxy-2-oxo-4-ureido-2,5-dihydro-1H-imidazole-5-carboxylate + H+ => (R)-Allantoin + CO2  (cytosol)

4. adenosine hydrolase, EC 3.2.2.8
   Adenosine + H2O => Adenine + D-ribose  (cytosol)
   Genes: IE3_RS10255 or WP_001233426.1 or IE3_RS27645 or WP_000039655.1 or IE3_RS02310 or IE3_RS17965 or IE3_RS11855 or IE3_RS12945 or IE3_RS15500 or IE3_RS14010

5. Purine-Nucleoside Phosphorylase (Deoxyadenosine), EC 2.4.2.1
   2-deoxyadenosine + phosphate <=> 2-Deoxy-D-ribose 1-phosphate + Adenine  (cytosol)
   Genes: (IE3_RS03130 or IE3_RS07460 or IE3_RS19785) or (WP_000110707.1 or WP_001078440.1)

6. Purine-Nucleoside Phosphorylase (Deoxyguanosine), EC 2.4.2.1, 2.4.2.4
   Deoxyguanosine + phosphate <=> 2-Deoxy-D-ribose 1-phosphate + Guanine  (cytosol)
   Genes: (IE3_RS03130 or IE3_RS19785 or IE3_RS07460) or (WP_001078440.1 or WP_000110707.1)

7. Purine-Nucleoside Phosphorylase (Deoxyinosine), EC 2.4.2.1, 2.4.2.4
   Deoxyinosine + phosphate <=> 2-Deoxy-D-ribose 1-phosphate + Hypoxanthine  (cytosol)
   Genes: (IE3_RS19785 or IE3_RS07460 or IE3_RS03130) or (WP_001078440.1 or WP_000110707.1)

8. Purine-Nucleoside Phosphorylase (Inosine), EC 2.4.2.1, 2.4.2.15
   Inosine + phosphate <=> Hypoxanthine + alpha-D-Ribose 1-phosphate  (cytosol)
   Genes: (IE3_RS07460 or IE3_RS19785 or IE3_RS03130) or (WP_000110707.1 or WP_001078440.1) or WP_001094124.1

9. Purine nucleoside:orthophosphate ribosyltransferase
   Nebularine + phosphate <=> Purine + alpha-D-Ribose 1-phosphate  (cytosol)
   Genes: WP_000110707.1 or WP_001078440.1

10. Purine-Nucleoside Phosphorylase (Guanosine), EC 2.4.2.1, 2.4.2.15
   Guanosine + phosphate <=> Guanine + alpha-D-Ribose 1-phosphate  (cytosol)
   Genes: (IE3_RS07460 or IE3_RS19785 or IE3_RS03130) or (WP_000110707.1 or WP_001078440.1) or WP_001094124.1

11. Urate-3-ribonucleoside:orthophosphate D-ribosyltransferase
   phosphate + Urate-3-ribonucleoside <=> alpha-D-Ribose 1-phosphate + Urate  (cytosol)
   Genes: WP_001243088.1 or IE3_RS07465 or IE3_RS17920 or WP_002100098.1

12. Allantoate amidinohydrolase, EC 3.5.3.4
   allantoate + H2O <=> (-)-Ureidoglycolate + Urea  (cytosol)
   Genes: WP_000399820.1

13. Ureidoglycine aminohydrolase, EC 3.5.3.26
   H2O + Ureidoglycine <=> Ammonium + (-)-Ureidoglycolate  (cytosol)
   Genes: WP_001246150.1 or WP_000758197.1

14. 5-Nucleotidase (IMP), EC 3.1.3.5, 3.1.3.99
   H2O + IMP => Inosine + phosphate  (cytosol)
   Genes: IE3_RS16810 or IE3_RS27350 or IE3_RS07390

15. RE3352C
   5-Hydroxyisourate + H2O <=> Allantoin + CO2  (cytosol)

16. 5-Ureido-4-imidazole carboxylate hydrolase
   5-Ureido-4-imidazole carboxylate + H2O + 2 H+ <=> 4-Amino-5-imidazolecarboxylic acid + CO2 + Ammonium  (cytosol)
   Genes: WP_000758197.1 or WP_001246150.1

17. xanthine phosphoribosyltransferase, EC 2.4.2.22, 2.4.2.8
   5-Phospho-alpha-D-ribose 1-diphosphate + Xanthine => Diphosphate + Xanthosine 5-phosphate  (cytosol)
   Genes: (IE3_RS00070 or IE3_RS03790) or (WP_000866479.1 or IE3_RS19280)

18. Xanthine:Oxygen Oxidoreductase, EC 1.17.3.2
   H2O + O2 + Xanthine => Hydrogen peroxide + Urate  (cytosol)
   Genes: WP_000917712.1

Subsystem: Purine catabolism